bin21.mdl (vicru93/Community-scale-metabolic-modelling-in-AD): Glutathione metabolism
Organism: an organism or community that the file does not name
3 reactions and 7 genes.
The model file names no subsystems; reactions are grouped by the subsystem or pathway that their identifiers have in BiGG, VMH, KEGG or MetaCyc, so a group may be only a fragment of its pathway.

reaction | equation | compartment | EC | gene rule | PMID
Glutathione:hydrogen-peroxide oxidoreductase | H2O2 + 2 GSH -> 2 H2O + Oxidized glutathione | cytosol | 1.11.1.9 | bin21.fa_assembly.RAST.CDS.2263 | -
glutathione gamma-glutamylaminopeptidase | H2O + GSH -> L-Glutamate + Cys-Gly | cytosol | 3.4.19.13, 2.3.2.2 | - | -
L-cysteinylglycine dipeptidase | H2O + Cys-Gly <-> Glycine + L-Cysteine | cytosol | 3.4.11.1, 3.4.13.-, 3.4.11.23, 3.4.13.18, 3.4.11.2 | (bin21.fa_assembly.RAST.CDS.2143 and bin21.fa_assembly.RAST.CDS.2143_mRNA) or (bin21.fa_assembly.RAST.CDS.1175 and bin21.fa_assembly.RAST.CDS.2039 and bin21.fa_assembly.RAST.CDS.2039_mRNA and bin21.fa_assembly.RAST.CDS.1175_mRNA) | -